Butanoate metabolism in an organism or community that the file does not name
Subsystem of SRR9206146.asm1 (Gibbons-Lab/2021_microbiome_course_data), a genome-scale metabolic model of an organism or community that the file does not name. It holds 17 reactions and 15 genes.
The model file names no subsystems; reactions are grouped by the subsystem or pathway that their identifiers have in BiGG, VMH, KEGG or MetaCyc, so a group may be only a fragment of its pathway.

1. AAAN
   Acetaldehyde + Acetyl-CoA + H+ + Nicotinamide adenine dinucleotide - reduced <=> S-acetoin + Coenzyme A + Nicotinamide adenine dinucleotide  (cytosol)
   Genes: k141_146_7 and k141_452_27

2. Alcohol dehydrogenase (butanol) NADP depnedent (ALCD4y), EC 1.1.1.-, 1.1.1.1, 1.1.1.188, 1.1.1.2, 1.1.1.21
   Butanol + Nicotinamide adenine dinucleotide phosphate => Butanal + H+ + Nicotinamide adenine dinucleotide phosphate - reduced  (cytosol)
   Genes: k141_74_90

3. Butanol synthase (BTS), EC 1.1.1.-
   Butanal + H+ + Nicotinamide adenine dinucleotide - reduced <=> 1-Butanol + Nicotinamide adenine dinucleotide  (cytosol)
   Genes: k141_220_21 or k141_260_8 or k141_74_90

4. Butanol synthase (NADPH) (BTS_nadph), EC 1.1.1.-, 1.1.1.1, 1.1.1.188, 1.1.1.2, 1.1.1.21
   Butanal + H+ + Nicotinamide adenine dinucleotide phosphate - reduced => 1-Butanol + Nicotinamide adenine dinucleotide phosphate  (cytosol)
   Genes: k141_74_90

5. 3-HYDROXYBUTYRATE-DEHYDROGENASE-RXN (BDH), EC 1.1.1.30
   (R)-3-Hydroxybutanoate + Nicotinamide adenine dinucleotide <=> Acetoacetate + H+ + Nicotinamide adenine dinucleotide - reduced  (cytosol)
   Genes: k141_335_48

6. R R  butanediol dehydrogenase (BTDD_RR), EC 1.1.1.4
   R R 2 3 Butanediol + Nicotinamide adenine dinucleotide <=> R Acetoin + H+ + Nicotinamide adenine dinucleotide - reduced  (cytosol)
   Genes: k141_38_52 or k141_421_19

7. Acetoin dehydrogenase (ACTD), EC 1.1.1.303
   R Acetoin + Nicotinamide adenine dinucleotide => Diacetyl + H+ + Nicotinamide adenine dinucleotide - reduced  (cytosol)
   Genes: k141_335_48

8. ACTD_1
   Diacetyl + Nicotinamide adenine dinucleotide - reduced + H+ => R Acetoin + Nicotinamide adenine dinucleotide  (cytosol)
   Genes: k141_74_94

9. Acetoin dehydrogenase (ACTDa)
   R Acetoin + Nicotinamide adenine dinucleotide phosphate => Diacetyl + H+ + Nicotinamide adenine dinucleotide phosphate - reduced  (cytosol)
   Genes: k141_335_48

10. SAOR
   Diacetyl + Nicotinamide adenine dinucleotide - reduced + H+ => S-acetoin + Nicotinamide adenine dinucleotide  (cytosol)
   Genes: k141_74_94

11. Butyrate kinase (BUTKr), EC 2.7.2.7
   ATP + Butyrate (n-C4:0) <=> ADP + Butanoyl phosphate  (cytosol)
   Genes: k141_112_39

12. Phosphate butyryltransferase (PBUTT), EC 2.3.1.19
   Butanoyl-CoA + Phosphate <=> Butanoyl phosphate + Coenzyme A  (cytosol)
   Genes: k141_112_38 or k141_299_13

13. HCO3 equilibration reaction (HCO3E), EC 4.2.1.1
   CO2 + H2O <=> H+ + Bicarbonate  (cytosol)
   Genes: k141_452_22 or k141_475_7 (can also be spontaneous)

14. T2ECR
   Crotonoyl-CoA + H+ + Nicotinamide adenine dinucleotide phosphate - reduced => Butanoyl-CoA + Nicotinamide adenine dinucleotide phosphate  (cytosol)
   Genes: k141_134_3

15. BNOCA
   Butanoyl-CoA + H+ + Nicotinamide adenine dinucleotide phosphate - reduced => Butanal + Coenzyme A + Nicotinamide adenine dinucleotide phosphate  (cytosol)
   Genes: k141_74_90

16. Butyryl-coA reductase (NADH) (BTCOARx), EC 1.2.1.10, 1.2.1.57, 1.2.1.87
   Butanoyl-CoA + H+ + Nicotinamide adenine dinucleotide - reduced => Butanal + Coenzyme A + Nicotinamide adenine dinucleotide  (cytosol)
   Genes: k141_74_90

17. VACOAI_2
   4 H+ + Vinylacetyl-CoA <=> Crotonyl-CoA  (cytosol)